AGORA2 Acinetobacter calcoaceticus TG19593: Tryptophan metabolism
Organism: Acinetobacter calcoaceticus TG19593
17 reactions and 39 genes.

- 5-hydroxy-L-tryptophan + proton => Carbon dioxide + Serotonin in the cytosol. 5-Hydroxy-L-Tryptophan Decarboxy-Lyase (EC 4.1.1.28), encoded by B791_RS0106890 or WP_003654312.1.
- 5-hydroxykynurenine + proton => 5-Hydroxykynurenamine + Carbon dioxide in the cytosol. 5-Hydroxykynurenamine Decarboxy-Lyase (EC 4.1.1.28), encoded by WP_003654312.1 or B791_RS0106890.
- 2 Acetyl-CoA <=> Acetoacetyl-CoA + Coenzyme A in the cytosol. Acetyl Coenzyme A C-Acetyltransferase (EC 2.3.1.9), encoded by (B791_RS0109375 or B791_RS0117700 or B791_RS0103605 or B791_RS0117745 or B791_RS0115325) or (B791_RS0109770 or B791_RS0117700 or B791_RS0103605 or WP_017392161.1 or B791_RS0115325 or B791_RS0109575 or WP_017390396.1 or WP_017390413.1 or WP_003651677.1 or B791_RS0109375 or B791_RS0101775 or B791_RS0117745 or WP_017392459.1 or WP_017392466.1).
- chorismate + L-glutamine => anthranilate + L-glutamate + proton + Pyruvate in the cytosol. anthranilate synthase (EC 4.1.3.27), encoded by 1221295.3.1438_1.peg or 1221295.3.2664_2.peg.
- anthranilate + 5-Phospho-alpha-D-ribose 1-diphosphate => Diphosphate + N-(5-Phospho-D-ribosyl)anthranilate in the cytosol. anthranilate phosphoribosyltransferase (EC 2.4.2.18), encoded by 1221295.3.2661_5.peg.
- N-(5-Phospho-D-ribosyl)anthranilate <=> 1-(2-Carboxyphenylamino)-1-deoxy-D-ribulose 5-phosphate in the cytosol. phosphoribosylanthranilate isomerase (EC 5.3.1.24), encoded by 1221295.3.3446_6.peg.
- 1-(2-Carboxyphenylamino)-1-deoxy-D-ribulose 5-phosphate + proton => C-(3-Indolyl)-glycerol 3-phosphate + Carbon dioxide + Water in the cytosol. indole-3-glycerol-phosphate synthase (EC 4.1.1.48), encoded by 1221295.3.2660_9.peg.
- C-(3-Indolyl)-glycerol 3-phosphate + L-serine => Glyceraldehyde 3-phosphate + Water + L-tryptophan in the cytosol. tryptophan synthase (indoleglycerol phosphate) (EC 4.2.1.20), encoded by 1221295.3.3447_11.peg or 1221295.3.3452_10.peg.
- C-(3-Indolyl)-glycerol 3-phosphate <=> Glyceraldehyde 3-phosphate + Indole in the cytosol. (1S,2R)-1-C-(indol-3-yl)glycerol 3-phosphate (EC 4.2.1.20), encoded by (B791_RS0117590 and B791_RS0117615) or B791_RS0112190.
- Indole + L-serine => Water + L-tryptophan in the cytosol. tryptophan synthase (indole) (EC 4.2.1.122, 4.2.1.20), encoded by (B791_RS0117615 and B791_RS0117590) or B791_RS0112190.
- proton + L-tryptophan => Carbon dioxide + Tryptamine in the cytosol. L-Tryptophan Decarboxy-Lyase (EC 4.1.1.28), encoded by WP_003654312.1 or B791_RS0106890.
- chorismate + Ammonium => anthranilate + Water + proton + Pyruvate in the cytosol. anthranilate synthase 2 (EC 4.1.3.27), encoded by (B791_RS0113585 and B791_RS0107360) or (B791_RS0109835 or WP_003655707.1).
- 5-(beta-Formylethyl)-4,6-dihydroxypicolinate + Water + Nicotinamide adenine dinucleotide phosphate <=> 5-(beta-Carboxyethyl)-4,6-dihydroxypicolinate + 2 proton + Nicotinamide adenine dinucleotide phosphate - reduced in the cytosol. 5-(2-Formylethyl)-4,6-dihydroxypicolinate: NADP+ Oxidoreductase, encoded by asd [WP_004641000.1] or B791_RS0108735.
- 5-(beta-Formylethyl)-4,6-dihydroxypicolinate + Water + Nicotinamide adenine dinucleotide <=> 5-(beta-Carboxyethyl)-4,6-dihydroxypicolinate + 2 proton + Nicotinamide adenine dinucleotide - reduced in the cytosol. 5-(2-Formylethyl)-4,6-dihydroxypicolinate: NAD+ Oxidoreductase, encoded by B791_RS0108735 or asd [WP_004641000.1].
- N-formyl-L-kynurenine + Water => L-kynurenine + Formate + proton in the cytosol. N-Formyl-L-Kynurenine Amidohydrolase (EC 3.5.1.9), encoded by B791_RS0115820.
- Water + 3-hydroxy-L-kynurenine => 3-hydroxyanthranilate + L-alanine in the cytosol. 3-Hydroxy-L-Kynurenine Hydrolase (EC 3.7.1.3), encoded by WP_017392228.1 or B791_RS0115810.
- 2 3-hydroxyanthranilate + 4 O2 => Cinnavalininate + 2 Hydrogen peroxide + 4 proton + 2 superoxide in the cytosol. Catalase (EC 1.11.1.6), encoded by B791_RS0103935 or B791_RS0101950 or B791_RS0108840 or WP_017390709.1.